filtered-Reactions.tbl (DriesClose/Validation-PaRMMoSaHN): L-methionine biosynthesis I
Organism: an organism or community that the file does not name
17 reactions and 3 genes.

1. Succinyl-CoA:L-homoserine O-succinyltransferase, EC 2.3.1.46
   Succinyl-CoA + L-Homoserine → CoA + O-Succinyl-L-homoserine  (cytosol)
   Genes: OCPOBL_02480
   KEGG R01777; MetaNetX MNXR100741

2. O-Succinyl-L-homoserine succinate-lyase (adding cysteine), EC 2.5.1.48
   H+ + Cystathionine + Succinate ⇌ L-Cysteine + O-Succinyl-L-homoserine  (cytosol)
   Genes: OCPOBL_12685 or OCPOBL_19715
   KEGG R02508; MetaNetX MNXR107552

3. L-Cysteine hydrogen-sulfide-lyase (deaminating; pyruvate-forming), EC 4.4.1.1, 4.2.1.15
   H2O + L-Cysteine → Pyruvate + H+ + NH3 + H2S  (cytosol)
   Genes: OCPOBL_12685 or OCPOBL_19715
   KEGG R00782; MetaNetX MNXR96994

4. L-Cystine L-Cysteine-lyase (deaminating), EC 4.4.1.1, 4.2.1.15
   H2O + L-Cystine ⇌ Pyruvate + NH3 + Thiocysteine  (cytosol)
   Genes: OCPOBL_12685 or OCPOBL_19715
   KEGG R02408; MetaNetX MNXR96943

5. O4-succinyl-L-homoserine:hydrogen sulfide S-(3-amino-3-carboxypropyl)transferase, EC 2.5.1.48
   H2S + O-Succinyl-L-homoserine ⇌ Homocysteine + Succinate  (cytosol)
   Genes: OCPOBL_12685 or OCPOBL_19715
   KEGG R01288; MetaNetX MNXR104382

6. O4-succinyl-L-homoserine:L-selenocysteine Se-(3-amino-3-carboxypropyl)transferase, EC 2.5.1.48
   Selenocysteine + O-Succinylhomoserine ⇌ H+ + Succinate + Selenocystathionine  (cytosol)
   Genes: OCPOBL_12685 or OCPOBL_19715

7. O-Succinyl-L-homoserine succinate-lyase (adding cysteine), EC 2.5.1.48
   L-Cysteine + O-Succinyl-L-homoserine ⇌ H+ + Succinate + (2R)-2-azaniumyl-4-{[(2R)-2-azaniumyl-2-carboxylatoethyl]sulfanyl}butanoate  (cytosol)
   Genes: OCPOBL_12685 or OCPOBL_19715

8. L-cystathionine L-homocysteine-lyase (deaminating; pyruvate-forming), EC 4.4.1.13, 4.4.1.6, 4.4.1.8
   H2O + (2R)-2-azaniumyl-4-{[(2R)-2-azaniumyl-2-carboxylatoethyl]sulfanyl}butanoate → Pyruvate + NH3 + Homocysteine  (cytosol)
   Genes: OCPOBL_12685

9. Selenocystathionine L-homocysteine-lyase (deaminating), EC 4.4.1.13, 4.4.1.6, 4.4.1.8
   H2O + Selenocystathionine → Pyruvate + NH3 + Selenohomocysteine  (cytosol)
   Genes: OCPOBL_12685
   KEGG R04941; MetaNetX MNXR104316

10. O-Acetylhomoserine succinate-lyase (adding cysteine), EC 2.5.1.48
   Selenocysteine + O-Acetylhomoserine ⇌ H+ + Acetate + Selenocystathionine  (cytosol)
   Genes: OCPOBL_12685 or OCPOBL_19715

11. O-Acetyl-L-homoserine succinate-lyase (adding cysteine), EC 2.5.1.48
   O-Acetyl-L-homoserine + L-Cysteine ⇌ H+ + Acetate + Cystathionine  (cytosol)
   Genes: OCPOBL_12685 or OCPOBL_19715

12. Cystathionine L-homocysteine-lyase (deaminating), EC 4.4.1.13, 4.4.1.6, 4.4.1.8
   H2O + Cystathionine → Pyruvate + NH3 + Homocysteine  (cytosol)
   Genes: OCPOBL_12685

13. O-phosphorylhomoserine:selenocysteine Se-(3-amino-3-carboxypropyl)transferase, EC 2.5.1.48
   Selenocysteine + O-Phosphorylhomoserine ⇌ H+ + Phosphate + Selenocystathionine  (cytosol)
   Genes: OCPOBL_12685 or OCPOBL_19715
   KEGG R04944; MetaNetX MNXR109239

14. O-succinylhomoserine lyase (methanethiol), EC 2.5.1.48
   MTTL + O-Succinyl-L-homoserine → H+ + L-Methionine + Succinate  (cytosol)
   Genes: OCPOBL_12685 or OCPOBL_19715

15. S-Alkyl-L-cysteine alkylthiol-lyase (deaminating), EC 4.4.1.13, 4.4.1.6, 4.4.1.8
   H+ + H2O + S-Alkyl-L-cysteine → Pyruvate + NH3 + Alkyl thiol  (cytosol)
   Genes: OCPOBL_12685
   KEGG R02953; MetaNetX MNXR107849

16. RS-CH2-CH(NH3+)COO- thiol-lyase (deaminating), EC 4.4.1.13, 4.4.1.6, 4.4.1.8
   H+ + H2O + S-Aryl-L-cysteine → Pyruvate + NH3 + RSH  (cytosol)
   Genes: OCPOBL_12685
   KEGG R03528; MetaNetX MNXR108231

17. O-phosphorylhomoserine:selenocysteine Se-(3-amino-3-carboxypropyl)transferase, EC 2.5.1.48
   O-Phospho-L-homoserine + Selenocysteine → Phosphate + Selenocystathionine  (cytosol)
   Genes: OCPOBL_12685 or OCPOBL_19715

Genes: OCPOBL_12685, OCPOBL_19715, OCPOBL_02480